One subsystem of Stanieria-Cyanosphaera (paromita98/RECONSTRUCTION-OF-GENOME-SCALE-METABOLIC-MODEL), a genome-scale metabolic model of Stanieria cyanosphaera: 6 reactions and 4 genes.

- Adenylosuccinate <=> AMP + Fumarate in the cytosol. N6-(1,2-dicarboxyethyl)AMP AMP-lyase (fumarate-forming) (EC 4.3.2.2), encoded by NC_019748_1_327183_325891.
- SAICAR <=> H+ + Fumarate + AICAR in the cytosol. 1-(5'-Phosphoribosyl)-5-amino-4-(N-succinocarboxamide)-imidazole AMP-lyase (EC 4.3.2.2), encoded by NC_019748_1_327183_325891.
- 10-Formyltetrahydrofolate + AICAR <=> Tetrahydrofolate + FAICAR in the cytosol. 10-Formyltetrahydrofolate:5'-phosphoribosyl-5-amino-4-imidazolecarboxamide formyltransferase (EC 2.1.2.3), encoded by NC_019748_1_2856795_2858330.
- H2O + IMP <=> FAICAR in the cytosol. IMP 1,2-hydrolase (decyclizing) (EC 3.5.4.10), encoded by NC_019748_1_2856795_2858330.
- ATP + H2CO3 + AIR => Phosphate + H+ + ADP + 5'-Phosphoribosyl-4-carboxy-5-aminoimidazole in the cytosol. NCAIR synthetase and NCAIR mutase, encoded by NC_019748_1_3893346_3894095.
- ATP + L-Aspartate + 5'-Phosphoribosyl-4-carboxy-5-aminoimidazole => Phosphate + H+ + ADP + SAICAR in the cytosol. 1-(5-Phosphoribosyl)-5-amino-4-carboxyimidazole:L-aspartate ligase (ADP-forming) (EC 6.3.2.6), encoded by NC_019748_1_4237924_4237214.

Genes: NC_019748_1_327183_325891, NC_019748_1_2856795_2858330, NC_019748_1_4237924_4237214, NC_019748_1_3893346_3894095

Subsystem: IMPSYN-HIGH-HCO3